# Arginine and proline metabolism - Prochlorococcus marinus subsp. pastoris CCMP1986
KEGG pathway pmm00330
Organism: Prochlorococcus marinus subsp. pastoris CCMP1986 (Prokaryotes > Bacteria > Cyanobacteriota > Prochlorococcus)
Genes are placed on KEGG's reference pathway by orthology. The organism may not use every step.
Class: Metabolism > Amino acid metabolism

[Polyamine biosynthesis, arginine => agmatine => putrescine => spermidine (module M00133, complete in this genome)]
1. L-Arginine => Agmatine. L-Arginine <=> Agmatine + CO2 (R00566, EC 4.1.1.19). Catalysed by arginine decarboxylase: PMM0045.
2. Agmatine => Putrescine. Agmatine + H2O <=> Putrescine + Urea (R01157, EC 3.5.3.11). Catalysed by agmatinase: PMM1686.
3. New starting compound: S-Adenosyl-L-methionine => S-Adenosylmethioninamine. S-Adenosyl-L-methionine + H+ <=> S-Adenosylmethioninamine + CO2 (R00178, EC 4.1.1.50). Catalysed by S-adenosylmethionine decarboxylase: PMM1572.
4. S-Adenosylmethioninamine + Putrescine => Spermidine. S-Adenosylmethioninamine + Putrescine <=> 5'-Methylthioadenosine + Spermidine (R01920, EC 2.5.1.16). Catalysed by spermidine synthase: speE (PMM1685).

[Proline biosynthesis, glutamate => proline (module M00015, complete in this genome)]
1. L-Glutamate => L-Glutamyl 5-phosphate. ATP + L-Glutamate <=> ADP + L-Glutamyl 5-phosphate (R00239, EC 2.7.2.11). Catalysed by glutamate 5-kinase: proB (PMM0788).
2. L-Glutamyl 5-phosphate => L-Glutamate 5-semialdehyde. L-Glutamate 5-semialdehyde + Orthophosphate + NADP+ <=> L-Glutamyl 5-phosphate + NADPH + H+ (R03313, EC 1.2.1.41). Catalysed by glutamate-5-semialdehyde dehydrogenase: proA (PMM0590).
3. L-Glutamate 5-semialdehyde <=> (S)-1-Pyrroline-5-carboxylate. L-Glutamate 5-semialdehyde <=> (S)-1-Pyrroline-5-carboxylate + H2O (R03314). Non-enzymatic.
4. (S)-1-Pyrroline-5-carboxylate <=> L-Proline. L-Proline + NADP+ <=> (S)-1-Pyrroline-5-carboxylate + NADPH + H+ (R01251, EC 1.5.1.2). Catalysed by pyrroline-5-carboxylate reductase: proC (PMM0396).

[Further reactions]
- N4-Acetylaminobutanal => 4-Acetamidobutanoate. N4-Acetylaminobutanal + NAD+ + H2O <=> 4-Acetamidobutanoate + NADH + H+ (R05050, EC 1.2.1.3). Catalysed by aldehyde dehydrogenase (NAD+): PMM0331.
- (S)-1-Pyrroline-5-carboxylate <=> L-Proline. L-Proline + NAD+ <=> (S)-1-Pyrroline-5-carboxylate + NADH + H+ (R01248, EC 1.5.1.2). Catalysed by pyrroline-5-carboxylate reductase: proC.
- 4-Aminobutyraldehyde => 4-Aminobutanoate. 4-Aminobutyraldehyde + NADP+ + H2O <=> 4-Aminobutanoate + NADPH + H+ (R01986, EC 1.2.1.3). Catalysed by aldehyde dehydrogenase (NAD+): PMM0331.
- 4-Aminobutyraldehyde => 4-Aminobutanoate. 4-Aminobutyraldehyde + NAD+ + H2O <=> 4-Aminobutanoate + NADH + H+ (R02549, EC 1.2.1.3). Catalysed by aldehyde dehydrogenase (NAD+): PMM0331.
- Creatinine <=> Creatine. Creatinine + H2O <=> Creatine (R01884, EC 3.5.2.10). Catalysed by creatinine amidohydrolase: PMM0531.
- Creatinine => N-Methylhydantoin. Creatinine + H2O <=> N-Methylhydantoin + Ammonia (R02922, EC 3.5.4.21). Catalysed by cytosine/creatinine deaminase: codA (PMM1304).
- L-1-Pyrroline-3-hydroxy-5-carboxylate => Hydroxyproline. Hydroxyproline + NAD+ <=> L-1-Pyrroline-3-hydroxy-5-carboxylate + NADH + H+ (R03291, EC 1.5.1.2). Catalysed by pyrroline-5-carboxylate reductase: proC.
- L-1-Pyrroline-3-hydroxy-5-carboxylate => Hydroxyproline. Hydroxyproline + NADP+ <=> L-1-Pyrroline-3-hydroxy-5-carboxylate + NADPH + H+ (R03293, EC 1.5.1.2). Catalysed by pyrroline-5-carboxylate reductase: proC.
- L-erythro-4-Hydroxyglutamate => (4R)-4-Hydroxy-2-oxoglutarate. L-erythro-4-Hydroxyglutamate + 2-Oxoglutarate <=> (4R)-4-Hydroxy-2-oxoglutarate + L-Glutamate (R05052, EC 2.6.1.1). Catalysed by aspartate aminotransferase: aspC (PMM0674).
- Peptide => L-Proline. Peptide + H2O <=> L-Proline + Peptide (R00135, EC 3.4.11.5). Catalysed by proline iminopeptidase: PMM0356.

[Modules complete in this genome]
- Polyamine biosynthesis, arginine => agmatine => putrescine => spermidine (M00133)
- Proline biosynthesis, glutamate => proline (M00015)
